Lipids in Model Exported from COBRA Toolbox
Subsystem of Lreu_ra_te (Lactobacillus_reuteri_MM41A_GEM), a genome-scale metabolic model of Model Exported from COBRA Toolbox. It holds 5 reactions and 5 genes.
The model file names no subsystems; reactions are grouped by the subsystem or pathway that their identifiers have in BiGG, VMH, KEGG or MetaCyc, so a group may be only a fragment of its pathway.

reaction | equation | compartment | EC | gene rule | PMID
ACACT5r_1: Acetyl CoA C acyltransferase  decanoyl CoA | Acetyl-CoA + Decanoyl CoA ⇌ Coenzyme A + 3-Oxododecanoyl-CoA | cytosol | 2.3.1.16 | MBLCLPDI_00057 | -
ACACT6r_1: Acetyl CoA C acyltransferase  dodecanoyl CoA | Acetyl-CoA + Dodecanoyl CoA n C120CoA ⇌ Coenzyme A + 3-Oxotetradecanoyl-CoA | cytosol | - | MBLCLPDI_00057 | -
CLPNS2_BS: Cardiolipin synthase | 0.02 Phosphatidylglycerol B subtils → Glycerol + 0.01 Cardiolipin B subtilis | cytosol | - | MBLCLPDI_00053 or MBLCLPDI_01949 | -
IPDPUPT: Di trans poly cis Decaprenyl diphosphateisopentenyl diphosphate undecaprenylcistransferase | 7 Isopentenyl diphosphate + Trans trans cis Geranylgeranyl pyrophosphate → 7 Diphosphate + Di trans poly cis Undecaprenyl diphosphate | cytosol | - | MBLCLPDI_00775 | -
PHCYT_BS: Phosphatidate cytidylyltransferase | CTP + H+ + 0.01 1 2 diacyl sn glycerol 3 phosphate → Diphosphate + 0.01 CDPdiacylglycerol B subtilis | cytosol | - | MBLCLPDI_00776 | -

Genes: MBLCLPDI_00057, MBLCLPDI_00053, MBLCLPDI_01949, MBLCLPDI_00775, MBLCLPDI_00776